One subsystem of 604330.0 (lanl/friendlyNets), a genome-scale metabolic model of Parafannyhessea umbonata: 16 reactions and 19 genes.
The model file names no subsystems; reactions are grouped by the subsystem or pathway that their identifiers have in BiGG, VMH, KEGG or MetaCyc, so a group may be only a fragment of its pathway.

1. acetyl-CoA:L-serine O-acetyltransferase, EC 2.3.1.30
   Acetyl-CoA + L-Serine → CoA + O-Acetyl-L-serine  (cytosol)
   Genes: SDR70593.1

2. O3-acetyl-L-serine:hydrogen-sulfide 2-amino-2-carboxyethyltransferase, EC 2.5.1.47, 2.5.1.65
   H2S + O-Acetyl-L-serine → Acetate + L-Cysteine  (cytosol)
   Genes: SDR96772.1

3. L-Cysteine:2-oxoglutarate aminotransferase, EC 2.6.1.1, 2.6.1.3
   2-Oxoglutarate + L-Cysteine ⇌ Mercaptopyruvate + L-Glutamate  (cytosol)
   Genes: SDR97231.1 or SDS03749.1 or SDR98600.1 or SDR69901.1 or SDR65677.1 or SDR75021.1

4. 3-Mercaptopyruvate:cyanide sulfurtransferase, EC 2.8.1.2
   Sulfite + Mercaptopyruvate → Pyruvate + H2S2O3  (cytosol)

5. O-acetyl-L-homoserine acetate-lyase (L-homocysteine forming)
   O-Acetyl-L-homoserine + H2S2O3 + trdrd → Acetate + H+ + Sulfite + Homocysteine + trdox  (cytosol)
   Genes: SDS01787.1 or SDR84886.1

6. 5-Methyltetrahydrofolate:L-homocysteine S-methyltransferase, EC 2.1.1.13
   Homocysteine + 5-Methyltetrahydrofolate ⇌ L-Methionine + Tetrahydrofolate  (cytosol)
   Genes: SDR65356.1 or SDR65363.1

7. ATP:L-methionine S-adenosyltransferase, EC 2.5.1.6
   H2O + ATP + L-Methionine → S-Adenosyl-L-methionine + Phosphate + PPi + H+  (cytosol)
   Genes: SDR70070.1

8. L-methionine:oxidized-thioredoxin S-oxidoreductase, EC 1.8.4.13, 1.8.4.14
   H2O + L-Methionine + trdox ⇌ L-Methionine S-oxide + trdrd  (cytosol)
   Genes: SDR65334.1

9. S-Adenosyl-L-homocysteine hydrolase, EC 3.3.1.1
   H2O + S-Adenosyl-homocysteine ⇌ Homocysteine + Adenosine  (cytosol)
   Genes: SDR65201.1 or SDR72030.1

10. O-Succinyl-L-homoserine succinate-lyase (adding cysteine), EC 2.5.1.48, 4.2.99.9
   L-Cysteine + O-Succinyl-L-homoserine ⇌ (2R)-2-azaniumyl-4-{[(2R)-2-azaniumyl-2-carboxylatoethyl]sulfanyl}butanoate + Succinate + H+  (cytosol)
   Genes: SDS01787.1 or SDR84886.1

11. L-cysteine:2-oxoglutarate aminotransferase, EC 2.6.1.1
   2-Oxoglutarate + L-Cysteine → D-Glutamate + Mercaptopyruvate  (cytosol)

12. Methylthioadenosine methylthioribohydrolase, EC 3.2.2.16, 3.2.2.9
   5-Methylthioadenosine + H2O ⇌ Adenine + 5-Methylthio-D-ribose  (cytosol)
   Genes: (SDR88508.1 or SDR65216.1) and (SDR88508.1 or SDR65216.1)

13. S-Adenosyl-L-homocysteine homocysteinylribohydrolase, EC 3.2.2.9
   S-Adenosyl-homocysteine + H2O ⇌ Adenine + S-Ribosylhomocysteine  (cytosol)
   Genes: SDR88508.1 or SDR65216.1

14. 5-Methylthio-5-deoxy-D-ribose-1-phosphate ketol-isomerase, EC 5.3.1.23
   methylthioribose-1-phosphate ⇌ methylthioribulose-1-phosphate  (cytosol)
   Genes: SDR88451.1

15. O4-succinyl-L-homoserine:hydrogen sulfide S-(3-amino-3-carboxypropyl)transferase, EC 2.5.1.-, 2.5.1.48
   O-Succinyl-L-homoserine + H2S → Succinate + Homocysteine  (cytosol)
   Genes: SDS01787.1 or SDR84886.1

16. O-acetyl-L-homoserine:hydrogen sulfide S-(3-amino-3-carboxypropyl)transferase, EC 2.5.1.49, 4.2.99.10
   H2S + O-Acetyl-L-homoserine → Acetate + Homocysteine  (cytosol)
   Genes: SDS01787.1 or SDR84886.1

Subsystem: Cysteine and methionine metabolism